# Oxidative phosphorylation - Acinetobacter sp. 2019-01-05
KEGG pathway aczq00190
Organism: Acinetobacter sp. 2019-01-05 (Prokaryotes > Bacteria > other Gammaproteobacteria > Acinetobacter)
Derived from the reference map by orthology, which does not show that the pathway is active here.
Only part of this genome's gene assignments is listed here.
Class: Metabolism > Energy metabolism

Reactions
- Succinate + Quinone => Fumarate + Hydroquinone. Quinone + Succinate <=> Hydroquinone + Fumarate (R02164, EC 1.3.5.1). Catalysed by succinate dehydrogenase flavoprotein subunit: sdhA (SC192_03850); succinate dehydrogenase membrane anchor subunit: sdhD (SC192_03845).
- Ubiquinone + NADH + H+ => Ubiquinol + NAD+. Ubiquinone + NADH + H+ + 4 H+ <=> Ubiquinol + NAD+ + 4 H+ (R11945, EC 7.1.1.2). Catalysed by NADH-quinone oxidoreductase subunit A: ndhC (SC192_14785); NADH-quinone oxidoreductase subunit E: nuoE (SC192_14770); NADH-quinone oxidoreductase subunit F: nuoF (SC192_14765); NADH-quinone oxidoreductase subunit H: nuoH (SC192_14755); NADH-quinone oxidoreductase subunit I: nuoI (SC192_14750); NADH-quinone oxidoreductase subunit J: nuoJ (SC192_14745); NADH-quinone oxidoreductase subunit K: nuoK (SC192_14740); NADH-quinone oxidoreductase subunit L: nuoL (SC192_14735); NADH-quinone oxidoreductase subunit M: nuoM (SC192_14730); NADH-quinone oxidoreductase subunit N: nuoN (SC192_14725).

Other genes on the map
- cydX (SC192_10695): cytochrome bd-I ubiquinol oxidase subunit X [K00424; EC 7.1.1.7]
- ppk1 (SC192_09385): polyphosphate kinase [K00937; EC 2.7.4.1]
- ppk1 (SC192_13515): polyphosphate kinase [K00937; EC 2.7.4.1]
- atpE (SC192_17625): F-type H+-transporting ATPase subunit c [K02110]
- atpA (SC192_17610): F-type H+/Na+-transporting ATPase subunit alpha [K02111; EC 7.1.2.2, 7.2.2.1]
- atpD (SC192_17600): F-type H+/Na+-transporting ATPase subunit beta [K02112; EC 7.1.2.2, 7.2.2.1]
- atpG (SC192_17605): F-type H+-transporting ATPase subunit gamma [K02115]
- cyoE (SC192_11930): heme o synthase [K02257; EC 2.5.1.141]
- cyoB (SC192_11915): cytochrome o ubiquinol oxidase subunit I [K02298; EC 7.1.1.3]

Modules complete in this genome
- NADH:quinone oxidoreductase, prokaryotes (M00144)
- Succinate dehydrogenase, prokaryotes (M00149)
- F-type ATPase, prokaryotes and chloroplasts (M00157)
